Methanosarcina_barkeri_str._fusaro_SEED_model (dengxiao01/model_contorl): Pyrimidine metabolism
Organism: Methanosarcina barkeri str. Fusaro
5 reactions and 4 genes.
The model file names no subsystems; reactions are grouped by the subsystem or pathway that their identifiers have in BiGG, VMH, KEGG or MetaCyc, so a group may be only a fragment of its pathway.

reaction | equation | compartment | EC | gene rule | PMID
mnxr106766c3 | P(1),P(4)-bis(uridin-5'-yl) tetraphosphate + H2O → UTP + UMP + 6 H(+) | cytoplasm | 3.6.1.17 | peg.2404 | -
mnxr146352c3 | UTP + Thioredoxin → dUTP + trdox + H2O | cytoplasm | 1.17.4.2 | peg.1048 | -
mnxr146530c3 | NADP(+) + Thioredoxin ⇌ trdox + NADPH | cytoplasm | 1.6.4.5, 1.8.1.9 | peg.2299 | -
mnxr146349c3 | CTP + Thioredoxin → dCTP + trdox + H2O | cytoplasm | 1.17.4.2 | peg.1048 | -
mnxr189682c3 | CMP + IDP + H(+) ⇌ ITP + cytidine | cytoplasm | 2.7.1.48 | peg.29 | -